Pathway: Peroxisome - Rhodococcus sp. 2G
KEGG pathway rhzg04146
Organism: Rhodococcus sp. 2G (Prokaryotes > Bacteria > Actinomycetota > Rhodococcus)
Genes are placed on KEGG's reference pathway by orthology. The organism may not use every step.
Only part of this genome's gene assignments is listed here.
Class: Cellular Processes > Transport and catabolism

[Genes]
* BO226_07870: isocitrate dehydrogenase (NADP(+)) [K00031; EC 1.1.1.42]
* BO226_13120: isocitrate dehydrogenase [K00031; EC 1.1.1.42]
* BO226_18585: long-chain fatty acid--CoA ligase [K01897; EC 6.2.1.3]
* BO226_20595: long-chain fatty acid--CoA ligase [K01897; EC 6.2.1.3]
